Transport, Inner Membrane in an organism or community that the file does not name
Subsystem of SRR9205979.asm1 (Gibbons-Lab/2021_microbiome_course_data), a genome-scale metabolic model of an organism or community that the file does not name. It holds 159 reactions and 48 genes.
The model file names no subsystems; reactions are grouped by the subsystem or pathway that their identifiers have in BiGG, VMH, KEGG or MetaCyc, so a group may be only a fragment of its pathway.

- 1,2-Diacyl-sn-glycerol (ditetradecanoyl, n-C14:0) [periplasm] -> 1,2-Diacyl-sn-glycerol (ditetradecanoyl, n-C14:0) [cytosol]. 1,2 diacylglycerol transport via flipping (periplasm to cytoplasm, n-C14:0), no gene assigned.
- 1,2-Diacyl-sn-glycerol (dihexadecanoyl, n-C16:0) [periplasm] -> 1,2-Diacyl-sn-glycerol (dihexadecanoyl, n-C16:0) [cytosol]. 1,2 diacylglycerol transport via flipping (periplasm to cytoplasm, n-C16:0), no gene assigned.
- 1,2-Diacyl-sn-glycerol (dioctadecanoyl, n-C18:0) [periplasm] -> 1,2-Diacyl-sn-glycerol (dioctadecanoyl, n-C18:0) [cytosol]. 1,2 diacylglycerol transport via flipping (periplasm to cytoplasm, n-C18:0), no gene assigned.
- 1,2-Diacyl-sn-glycerol (dioctadec-11-enoyl, n-C18:1) [periplasm] -> 1,2-Diacyl-sn-glycerol (dioctadec-11-enoyl, n-C18:1) [cytosol]. 1,2 diacylglycerol transport via flipping (periplasm to cytoplasm, n-C18:1), no gene assigned.
- 1,4-alpha-D-glucan [periplasm] + ATP [cytosol] + H2O [cytosol] -> 1,4-alpha-D-glucan [cytosol] + ADP [cytosol] + H+ [cytosol] + Phosphate [cytosol]. 1,4-alpha-D-glucan transport via ABC system (periplasm), no gene assigned.
- 2-tetradec-7-enoyl-sn-glycerol 3-phosphate [periplasm] -> 2-tetradec-7-enoyl-sn-glycerol 3-phosphate [cytosol]. 2-Acyl-sn-glycero-3-phosphatidate (n-C14:1) transporter via facilitated diffusion (periplasm), no gene assigned.
- 2-Acyl-sn-glycero-3-phosphoethanolamine (n-C12:0) [periplasm] -> 2-Acyl-sn-glycero-3-phosphoethanolamine (n-C12:0) [cytosol]. 2-Acyl-sn-glycero-3-phosphoethanolamine (n-C12:0) transporter via facilitated diffusion (periplasm), no gene assigned.
- 2-Acyl-sn-glycero-3-phosphoethanolamine (n-C14:0) [periplasm] -> 2-Acyl-sn-glycero-3-phosphoethanolamine (n-C14:0) [cytosol]. 2-Acyl-sn-glycero-3-phosphoethanolamine (n-C14:0) transporter via facilitated diffusion (periplasm), no gene assigned.
- 2-Acyl-sn-glycero-3-phosphoethanolamine (n-C14:1) [periplasm] -> 2-Acyl-sn-glycero-3-phosphoethanolamine (n-C14:1) [cytosol]. 2-Acyl-sn-glycero-3-phosphoethanolamine (n-C14:1) transporter via facilitated diffusion (periplasm), no gene assigned.
- 2-Acyl-sn-glycero-3-phosphoethanolamine (n-C16:0) [periplasm] -> 2-Acyl-sn-glycero-3-phosphoethanolamine (n-C16:0) [cytosol]. 2-Acyl-sn-glycero-3-phosphoethanolamine (n-C16:0) transporter via facilitated diffusion (periplasm), encoded by k141_43_81.
- 2-Acyl-sn-glycero-3-phosphoethanolamine (n-C16:1) [periplasm] -> 2-Acyl-sn-glycero-3-phosphoethanolamine (n-C16:1) [cytosol]. 2-Acyl-sn-glycero-3-phosphoethanolamine (n-C16:1) transporter via facilitated diffusion (periplasm), encoded by k141_43_81.
- 2-Acyl-sn-glycero-3-phosphoethanolamine (n-C18:0) [periplasm] -> 2-Acyl-sn-glycero-3-phosphoethanolamine (n-C18:0) [cytosol]. 2-Acyl-sn-glycero-3-phosphoethanolamine (n-C18:0) transporter via facilitated diffusion (periplasm), encoded by k141_43_81.
- 2-Acyl-sn-glycero-3-phosphoethanolamine (n-C18:1) [periplasm] -> 2-Acyl-sn-glycero-3-phosphoethanolamine (n-C18:1) [cytosol]. 2-Acyl-sn-glycero-3-phosphoethanolamine (n-C18:1) transporter via facilitated diffusion (periplasm), encoded by k141_43_81.
- 2-Acyl-sn-glycero-3-phosphoglycerol (n-C12:0) [periplasm] -> 2-Acyl-sn-glycero-3-phosphoglycerol (n-C12:0) [cytosol]. 2-Acyl-sn-glycero-3-phosphoglycerol (n-C12:0) transporter via facilitated diffusion (periplasm), no gene assigned.
- 2-Acyl-sn-glycero-3-phosphoglycerol (n-C14:1) [periplasm] -> 2-Acyl-sn-glycero-3-phosphoglycerol (n-C14:1) [cytosol]. 2-Acyl-sn-glycero-3-phosphoglycerol (n-C14:1) transporter via facilitated diffusion (periplasm), no gene assigned.
- 2-Acyl-sn-glycero-3-phosphoglycerol (n-C16:0) [periplasm] -> 2-Acyl-sn-glycero-3-phosphoglycerol (n-C16:0) [cytosol]. 2-Acyl-sn-glycero-3-phosphoglycerol (n-C16:0) transporter via facilitated diffusion (periplasm), encoded by k141_43_81.
- 2-Acyl-sn-glycero-3-phosphoglycerol (n-C16:1) [periplasm] -> 2-Acyl-sn-glycero-3-phosphoglycerol (n-C16:1) [cytosol]. 2-Acyl-sn-glycero-3-phosphoglycerol (n-C16:1) transporter via facilitated diffusion (periplasm), encoded by k141_43_81.
- 2-Acyl-sn-glycero-3-phosphoglycerol (n-C18:0) [periplasm] -> 2-Acyl-sn-glycero-3-phosphoglycerol (n-C18:0) [cytosol]. 2-Acyl-sn-glycero-3-phosphoglycerol (n-C18:0) transporter via facilitated diffusion (periplasm), encoded by k141_43_81.
- 2-Acyl-sn-glycero-3-phosphoglycerol (n-C18:1) [periplasm] -> 2-Acyl-sn-glycero-3-phosphoglycerol (n-C18:1) [cytosol]. 2-Acyl-sn-glycero-3-phosphoglycerol (n-C18:1) transporter via facilitated diffusion (periplasm), encoded by k141_43_81.
- D-Glycerate 2-phosphate [periplasm] + Phosphate [cytosol] -> D-Glycerate 2-phosphate [cytosol] + Phosphate [periplasm]. D Glycerate 2 phosphate phosphate antiporter periplasm, encoded by k141_54_118.
- 3-Phospho-D-glycerate [periplasm] + Phosphate [cytosol] -> 3-Phospho-D-glycerate [cytosol] + Phosphate [periplasm]. 3 Phospho D glycerate phosphate antiporter periplasm, encoded by k141_54_118.
- Adenosine [periplasm] + H+ [periplasm] -> Adenosine [cytosol] + H+ [cytosol]. Adenosine transport in via proton symport (periplasm), encoded by k141_58_31.
- D-Alanyl-D-alanine [periplasm] + ATP [cytosol] + H2O [cytosol] -> ADP [cytosol] + D-Alanyl-D-alanine [cytosol] + H+ [cytosol] + Phosphate [cytosol]. D-alanyl-D-alanine (DalaDala) transport via ABC system (periplasm), encoded by k141_51_413.
- L-Alanine [periplasm] + ATP [cytosol] + H2O [cytosol] -> ADP [cytosol] + L-Alanine [cytosol] + H+ [cytosol] + Phosphate [cytosol]. L-alanine transport via ABC system (periplasm), encoded by k141_11_19 or (k141_11_19 and k141_55_73).
- L-Alanine [periplasm] + Sodium [periplasm] -> L-Alanine [cytosol] + Sodium [cytosol]. L-alanine transport in via sodium symport (periplasm), encoded by k141_51_153.
- Ampicillin [periplasm] -> Ampicillin [cytosol]. Ampicilin transport  periplasm, no gene assigned.
- L-Aspartate [periplasm] + ATP [cytosol] + H2O [cytosol] -> ADP [cytosol] + L-Aspartate [cytosol] + H+ [cytosol] + Phosphate [cytosol]. L-aspartate transport via ABC system (periplasm) (EC 3.6.3.21), encoded by k141_34_71 or k141_44_34.
- L-Aspartate [periplasm] <-> L-Aspartate [cytosol]. L-aspartate uptake via facillitated diffusion, encoded by k141_32_37.
- ATP [cytosol] + Calcium [periplasm] + H2O [cytosol] -> ADP [cytosol] + Calcium [cytosol] + H+ [cytosol] + Phosphate [cytosol]. Calcium transport via ABC system (periplasm) (EC 3.6.3.8), encoded by k141_0_12.
- Cadmium [cytosol] + H+ [periplasm] + Potassium [periplasm] -> Cadmium [periplasm] + H+ [cytosol] + Potassium [cytosol]. Cadmium (Cd+2) transport out via proton antiport (periplasm), encoded by k141_41_241 or k141_49_71 or (k141_41_241 and k141_57_209) or (k141_49_71 and k141_57_209).
- ATP [cytosol] + Cys Gly [periplasm] + H2O [cytosol] -> ADP [cytosol] + Cys Gly [cytosol] + H+ [cytosol] + Phosphate [cytosol]. L-Cysteinylglycine (Cys-Gly) transport via ABC system (periplasm), encoded by k141_51_413.
- ATP [cytosol] + Choline [periplasm] + H2O [cytosol] -> ADP [cytosol] + Choline [cytosol] + H+ [cytosol] + Phosphate [cytosol]. Choline transport via ABC system (periplasm), encoded by k141_43_162 or k141_44_34.
- Chloramphenicol [periplasm] -> Chloramphenicol [cytosol]. Chloramphenicol transport via diffusion  periplasm to cytosol, no gene assigned.
- CO2 [periplasm] <-> CO2 [cytosol]. CO2 transporter via diffusion (periplasm), spontaneous (no gene).
- Co2+ [cytosol] + H+ [periplasm] + Potassium [periplasm] -> Co2+ [periplasm] + H+ [cytosol] + Potassium [cytosol]. Cobalt transport out via proton antiporter (periplasm), encoded by k141_41_241 or k141_49_71 or (k141_41_241 and k141_57_209) or (k141_49_71 and k141_57_209).
- ATP [cytosol] + Copper [periplasm] + H2O [cytosol] -> ADP [cytosol] + Copper [cytosol] + H+ [cytosol] + Phosphate [cytosol]. Copper transport via ABC system (periplasm) (EC 3.6.3.4), encoded by k141_49_93 or (k141_55_110 and k141_55_50).
- Cytidine [periplasm] + H+ [periplasm] -> Cytidine [cytosol] + H+ [cytosol]. Cytidine transport in via proton symport (periplasm), encoded by k141_58_31.
- Deoxyadenosine [periplasm] + H+ [periplasm] -> Deoxyadenosine [cytosol] + H+ [cytosol]. Deoxyadenosine transport in via proton symport (periplasm), encoded by k141_58_31.
- D-Alanine [periplasm] + ATP [cytosol] + H2O [cytosol] -> ADP [cytosol] + D-Alanine [cytosol] + H+ [cytosol] + Phosphate [cytosol]. D-alanine transport via ABC peptide transporter, encoded by k141_11_19 and k141_54_110.
- Deoxycytidine [periplasm] + H+ [periplasm] -> Deoxycytidine [cytosol] + H+ [cytosol]. Deoxycytidine transport in via proton symport (periplasm), encoded by k141_58_31.
- Deoxyguanosine [periplasm] + H+ [periplasm] -> Deoxyguanosine [cytosol] + H+ [cytosol]. Deoxyguanosine transport in via proton symport (periplasm), encoded by k141_58_31.
- Deoxyinosine [periplasm] + H+ [periplasm] -> Deoxyinosine [cytosol] + H+ [cytosol]. Deoxyinosine transport in via proton symport (periplasm), encoded by k141_58_31.
- Deoxyuridine [periplasm] + H+ [periplasm] -> Deoxyuridine [cytosol] + H+ [cytosol]. Deoxyuridine transport in via proton symport (periplasm), encoded by k141_58_31.
- D-Fructose 6-phosphate [periplasm] + 2 Phosphate [cytosol] -> D-Fructose 6-phosphate [cytosol] + 2 Phosphate [periplasm]. Fructose-6-phosphate transport via phosphate antiport (periplasm), encoded by k141_54_118.
- ATP [cytosol] + Coenzyme A [cytosol] + H+ [periplasm] + Pentanoate [periplasm] -> AMP [cytosol] + H+ [cytosol] + Diphosphate [cytosol] + Pentanoyl-CoA [cytosol]. Fatty-acid--CoA ligase (pentanoate / valerate transport via vectoral Co-A coupling), encoded by k141_0_53 or k141_55_180.
- Formaldehyde [periplasm] <-> Formaldehyde [cytosol]. Formaldehyde transport via diffusion (periplasm), spontaneous (no gene).
- Iron (Fe3+) [periplasm] + GTP [cytosol] + H2O [cytosol] -> Iron (Fe3+) [cytosol] + GDP [cytosol] + H+ [cytosol] + Phosphate [cytosol]. Iron (III) transport via ABC system (GTP) (periplasm), encoded by k141_44_44.
- ATP [cytosol] + Enterochelin [cytosol] + H2O [cytosol] -> ADP [cytosol] + Enterochelin [periplasm] + H+ [cytosol] + Phosphate [cytosol]. Enterochelin transport2 via ABC system periplasm, encoded by k141_54_35.
- Fumarate [periplasm] <-> Fumarate [cytosol]. Fumarate transport via diffusion in (periplasm), encoded by k141_32_37.
- D-Glucose 6-phosphate [periplasm] + 2 Phosphate [cytosol] -> D-Glucose 6-phosphate [cytosol] + 2 Phosphate [periplasm]. Glucose-6-phosphate transport via phosphate antiport (periplasm), encoded by k141_54_118.
- D-Galactose [periplasm] + H+ [periplasm] -> D-Galactose [cytosol] + H+ [cytosol]. D-galactose transport in via proton symport (periplasm), encoded by k141_51_125.
- D-Glucosamine 6-phosphate [periplasm] + 2 Phosphate [cytosol] -> D-Glucosamine 6-phosphate [cytosol] + 2 Phosphate [periplasm]. D-Glucosamine 6-phosphate transport via phosphate antiport (periplasm), encoded by k141_54_118.
- D-Glucuronate [periplasm] + H+ [periplasm] -> D-Glucuronate [cytosol] + H+ [cytosol]. D-glucuronate transport via proton symport, reversible (periplasm), encoded by k141_43_63.
- D-Glucose [periplasm] + H+ [periplasm] -> D-Glucose [cytosol] + H+ [cytosol]. D-glucose transport in via proton symport (periplasm), encoded by k141_51_125.
- ATP [cytosol] + L-Glutamine [periplasm] + H2O [cytosol] -> ADP [cytosol] + L-Glutamine [cytosol] + H+ [cytosol] + Phosphate [cytosol]. L-glutamine transport via ABC system (periplasm) (EC 3.6.3.21), encoded by k141_34_71 or k141_44_34.
- ATP [cytosol] + L-Glutamate [periplasm] + H2O [cytosol] -> ADP [cytosol] + L-Glutamate [cytosol] + H+ [cytosol] + Phosphate [cytosol]. L-glutamate transport via ABC system (periplasm) (EC 3.6.3.21), encoded by k141_34_71 or k141_44_34.
- Glycerol 3-phosphate [periplasm] + Phosphate [cytosol] -> Glycerol 3-phosphate [cytosol] + Phosphate [periplasm]. Glycerol-3-phosphate : phosphate antiporter (periplasm), encoded by k141_54_118.
- Glycerol [cytosol] <-> Glycerol [periplasm]. Glycerol transport via channel (periplasm), spontaneous (no gene).
- Guanosine [periplasm] + H+ [periplasm] -> Guanosine [cytosol] + H+ [cytosol]. Guanosine transport in via proton symport (periplasm), encoded by k141_58_31.
- ATP [cytosol] + Reduced glutathione [cytosol] + H2O [cytosol] -> ADP [cytosol] + Reduced glutathione [periplasm] + H+ [cytosol] + Phosphate [cytosol]. Glutathione export via ABC system (cytoplasm to periplasm), encoded by k141_54_35.
- H2O [periplasm] <-> H2O [cytosol]. H2O transport via diffusion (periplasm), spontaneous (no gene).
- Hydrogen [periplasm] <-> Hydrogen [cytosol]. Hydrogen transport diffusion (periplasm), spontaneous (no gene).
- Mercury charged 2 [periplasm] -> Mercury charged 2 [cytosol]. Mercury  Hg2  transport via diffusion  periplasm to cytoplasm, no gene assigned.
- ATP [cytosol] + H2O [cytosol] + Potassium [periplasm] -> ADP [cytosol] + H+ [periplasm] + Potassium [cytosol] + Phosphate [cytosol]. H+/K+ gastric/non-gastric P-ATPase and ABC ATPase (periplasm) (EC 3.6.3.10, 3.6.3.12), encoded by k141_51_117 and k141_51_118 and k141_51_119.
- ATP [cytosol] + H2O [cytosol] + L-Isoleucine [periplasm] -> ADP [cytosol] + H+ [cytosol] + L-Isoleucine [cytosol] + Phosphate [cytosol]. L-isoleucine transport via ABC system (periplasm), encoded by k141_11_19 or k141_34_71 or k141_55_73 or (k141_11_19 and k141_54_110) or (k141_11_19 and k141_55_73).
- H+ [periplasm] + Indole [periplasm] -> H+ [cytosol] + Indole [cytosol]. Indole transport via proton symport, irreversible (periplasm), encoded by k141_44_47 or k141_55_133 or (k141_44_47 and k141_49_71) or (k141_49_71 and k141_55_133).
- H+ [periplasm] + Inosine [periplasm] -> H+ [cytosol] + Inosine [cytosol]. Inosine transport in via proton symport (periplasm), encoded by k141_58_31.
- H+ [periplasm] + Lactose [cytosol] -> H+ [cytosol] + Lactose [periplasm]. Lactose transport via proton aniport (periplasm), encoded by k141_34_79.
- ATP [cytosol] + H2O [cytosol] + L-Leucine [periplasm] -> ADP [cytosol] + H+ [cytosol] + L-Leucine [cytosol] + Phosphate [cytosol]. L-leucine transport via ABC system (periplasm), encoded by k141_11_19 or k141_34_71 or k141_55_73 or (k141_11_19 and k141_54_110) or (k141_11_19 and k141_55_73).
- ATP [cytosol] + H2O [cytosol] + L-Lysine [periplasm] -> ADP [cytosol] + H+ [cytosol] + L-Lysine [cytosol] + Phosphate [cytosol]. L-lysine transport via ABC system (periplasm) (EC 3.6.3.21), encoded by k141_34_71.
- H+ [periplasm] + L-Lyxose [periplasm] -> H+ [cytosol] + L-Lyxose [cytosol]. L-Lyxose transport via proton symport (periplasm), encoded by k141_43_26.
- D-Mannose 6-phosphate [periplasm] + 2 Phosphate [cytosol] -> D-Mannose 6-phosphate [cytosol] + 2 Phosphate [periplasm]. Mannose-6-phosphate transport via phosphate antiport (periplasm), encoded by k141_54_118.
- Methanol [periplasm] <-> Methanol [cytosol]. Methanol reversible transport via diffusion (periplasm), spontaneous (no gene).
- ATP [cytosol] + H2O [cytosol] + L-Methionine [periplasm] -> ADP [cytosol] + H+ [cytosol] + L-Methionine [cytosol] + Phosphate [cytosol]. L-methionine transport via ABC system (periplasm), encoded by k141_34_71 or k141_41_202 or k141_43_230.
- H+ [periplasm] + Magnesium [periplasm] -> H+ [cytosol] + Magnesium [cytosol]. Magnesium transport in via proton symport (periplasm), encoded by k141_43_205.
- H+ [periplasm] + Manganese [periplasm] -> H+ [cytosol] + Manganese [cytosol]. Manganese (Mn+2) transport in via proton symport (periplasm), encoded by k141_32_2 or k141_55_50.
- M-Xylene [periplasm] <-> M-Xylene [cytosol]. Passive diffusion, no gene assigned.
- H+ [periplasm] + Ammonium [cytosol] -> H+ [cytosol] + Ammonium [periplasm]. Ammonia transport out via proton antiport, encoded by k141_36_14.
- H+ [periplasm] + Potassium [periplasm] + Nickel [cytosol] -> H+ [cytosol] + Potassium [cytosol] + Nickel [periplasm]. Nickel transport out via antiport (periplasm), encoded by k141_41_241 or k141_49_71 or (k141_41_241 and k141_57_209) or (k141_49_71 and k141_57_209).
- ATP [cytosol] + H2O [cytosol] + 1,2-didodecanoyl-sn-glycerol 3-phosphate [cytosol] -> ADP [cytosol] + H+ [cytosol] + 1,2-didodecanoyl-sn-glycerol 3-phosphate [periplasm] + Phosphate [cytosol]. Phosphatidate transport via ABC system (n-C12:0, periplasm), encoded by k141_54_35.
- ATP [cytosol] + H2O [cytosol] + 1,2-ditetradecanoyl-sn-glycerol 3-phosphate [cytosol] -> ADP [cytosol] + H+ [cytosol] + 1,2-ditetradecanoyl-sn-glycerol 3-phosphate [periplasm] + Phosphate [cytosol]. Phosphatidate transport via ABC system (n-C14:0, periplasm), encoded by k141_54_35.
- ATP [cytosol] + H2O [cytosol] + 1,2-ditetradec-7-enoyl-sn-glycerol 3-phosphate [cytosol] -> ADP [cytosol] + H+ [cytosol] + 1,2-ditetradec-7-enoyl-sn-glycerol 3-phosphate [periplasm] + Phosphate [cytosol]. Phosphatidate transport via ABC system (n-C14:1, periplasm), encoded by k141_54_35.
- ATP [cytosol] + H2O [cytosol] + 1,2-dihexadecanoyl-sn-glycerol 3-phosphate [cytosol] -> ADP [cytosol] + H+ [cytosol] + 1,2-dihexadecanoyl-sn-glycerol 3-phosphate [periplasm] + Phosphate [cytosol]. Phosphatidate transport via ABC system (n-C16:0, periplasm), encoded by k141_54_35.
- ATP [cytosol] + H2O [cytosol] + 1,2-dihexadec-9-enoyl-sn-glycerol 3-phosphate [cytosol] -> ADP [cytosol] + H+ [cytosol] + 1,2-dihexadec-9-enoyl-sn-glycerol 3-phosphate [periplasm] + Phosphate [cytosol]. Phosphatidate transport via ABC system (n-C16:1, periplasm), encoded by k141_54_35.
- ATP [cytosol] + H2O [cytosol] + 1,2-dioctadecanoyl-sn-glycerol 3-phosphate [cytosol] -> ADP [cytosol] + H+ [cytosol] + 1,2-dioctadecanoyl-sn-glycerol 3-phosphate [periplasm] + Phosphate [cytosol]. Phosphatidate transport via ABC system (n-C18:0, periplasm), encoded by k141_54_35.
- ATP [cytosol] + H2O [cytosol] + 1,2-dioctadec-11-enoyl-sn-glycerol 3-phosphate [cytosol] -> ADP [cytosol] + H+ [cytosol] + 1,2-dioctadec-11-enoyl-sn-glycerol 3-phosphate [periplasm] + Phosphate [cytosol]. Phosphatidate transport via ABC system (n-C18:1, periplasm), encoded by k141_54_35.
- ATP [cytosol] + H2O [cytosol] + Phosphatidylethanolamine (didodecanoyl, n-C12:0) [cytosol] -> ADP [cytosol] + H+ [cytosol] + Phosphatidylethanolamine (didodecanoyl, n-C12:0) [periplasm] + Phosphate [cytosol]. Phosphatidylethanolamine transport via ABC system (n-C12:0, periplasm), encoded by k141_54_35.
- ATP [cytosol] + H2O [cytosol] + Phosphatidylethanolamine (ditetradecanoyl, n-C14:0) [cytosol] -> ADP [cytosol] + H+ [cytosol] + Phosphatidylethanolamine (ditetradecanoyl, n-C14:0) [periplasm] + Phosphate [cytosol]. Phosphatidylethanolamine transport via ABC system (n-C14:0, periplasm), encoded by k141_54_35.
- ATP [cytosol] + H2O [cytosol] + Phosphatidylethanolamine (ditetradec-7-enoyl, n-C14:1) [cytosol] -> ADP [cytosol] + H+ [cytosol] + Phosphatidylethanolamine (ditetradec-7-enoyl, n-C14:1) [periplasm] + Phosphate [cytosol]. Phosphatidylethanolamine transport via ABC system (n-C14:1, periplasm), encoded by k141_54_35.
- ATP [cytosol] + H2O [cytosol] + Phosphatidylethanolamine (dihexadecanoyl, n-C16:0) [cytosol] -> ADP [cytosol] + H+ [cytosol] + Phosphatidylethanolamine (dihexadecanoyl, n-C16:0) [periplasm] + Phosphate [cytosol]. Phosphatidylethanolamine transport via ABC system (n-C16:0, periplasm), encoded by k141_54_35.
- ATP [cytosol] + H2O [cytosol] + Phosphatidylethanolamine (dihexadec-9enoyl, n-C16:1) [cytosol] -> ADP [cytosol] + H+ [cytosol] + Phosphatidylethanolamine (dihexadec-9enoyl, n-C16:1) [periplasm] + Phosphate [cytosol]. Phosphatidylethanolamine transport via ABC system (n-C16:1, periplasm), encoded by k141_54_35.
- ATP [cytosol] + H2O [cytosol] + Phosphatidylethanolamine (dioctadecanoyl, n-C18:0) [cytosol] -> ADP [cytosol] + H+ [cytosol] + Phosphatidylethanolamine (dioctadecanoyl, n-C18:0) [periplasm] + Phosphate [cytosol]. Phosphatidylethanolamine transport via ABC system (n-C18:0, periplasm), encoded by k141_54_35.
- ATP [cytosol] + H2O [cytosol] + Phosphatidylethanolamine (dioctadec-11-enoyl, n-C18:1) [cytosol] -> ADP [cytosol] + H+ [cytosol] + Phosphatidylethanolamine (dioctadec-11-enoyl, n-C18:1) [periplasm] + Phosphate [cytosol]. Phosphatidylethanolamine transport via ABC system (n-C18:1, periplasm), encoded by k141_54_35.
- Phosphoenolpyruvate [periplasm] + Phosphate [cytosol] -> Phosphoenolpyruvate [cytosol] + Phosphate [periplasm]. Phosphoenolpyruvate phosphate antiporter periplasm, encoded by k141_54_118.
- N-Acetyl-D-glucosamine [periplasm] + Phosphoenolpyruvate [cytosol] -> N-Acetyl-D-glucosamine 6-phosphate [cytosol] + Pyruvate [cytosol]. N-Acetyl-D-glucosamine transport via PEP:Pyr PTS  (periplasm), encoded by k141_44_61 or (k141_44_61 and k141_44_62).
- N-Acetylmuramate [periplasm] + Phosphoenolpyruvate [cytosol] -> N-acetylmuramate 6-phosphate [cytosol] + Pyruvate [cytosol]. N-acetylmuramate transport via PEP:Pyr PTS (periplasm), encoded by k141_44_61 and k141_44_62.
- Cellobiose [extracellular space] + Phosphoenolpyruvate [cytosol] -> 6-Phospho-beta-D-glucosyl-(1,4)-D-glucose [cytosol] + Pyruvate [cytosol]. Cellobiose transport via PEPPyr PTS, encoded by k141_44_62 or (k141_44_61 and k141_44_62).
- D-Fructose [periplasm] + Phosphoenolpyruvate [cytosol] -> D-Fructose 6-phosphate [cytosol] + Pyruvate [cytosol]. Fructose transport via PEP:Pyr PTS (f6p generating) (periplasm), encoded by k141_44_61 or (k141_44_61 and k141_44_62).
- D-Fructose [periplasm] + Phosphoenolpyruvate [cytosol] -> D-Fructose 1-phosphate [cytosol] + Pyruvate [cytosol]. D-fructose transport via PEP:Pyr PTS (periplasm), encoded by k141_44_62 or (k141_44_60 and k141_44_61) or (k141_44_60 and k141_44_61 and k141_44_62).
- D-Glucose [periplasm] + Phosphoenolpyruvate [cytosol] -> D-Glucose 6-phosphate [cytosol] + Pyruvate [cytosol]. D-glucose transport via PEP:Pyr PTS (periplasm), encoded by k141_44_61 or (k141_44_61 and k141_44_62).
- D-Mannitol [periplasm] + Phosphoenolpyruvate [cytosol] -> D-Mannitol 1-phosphate [cytosol] + Pyruvate [cytosol]. Mannitol transport via PEP:Pyr PTS (periplasm), encoded by (k141_44_60 and k141_44_61) or (k141_44_61 and k141_44_62) or (k141_44_60 and k141_44_61 and k141_44_62).
- ATP [cytosol] + H2O [cytosol] + Phosphatidylglycerol (didodecanoyl, n-C12:0) [cytosol] -> ADP [cytosol] + H+ [cytosol] + Phosphatidylglycerol (didodecanoyl, n-C12:0) [periplasm] + Phosphate [cytosol]. Phosphatidylglycerol transport via ABC system (n-C12:0, periplasm), encoded by k141_54_35.
- ATP [cytosol] + H2O [cytosol] + Phosphatidylglycerol (ditetradecanoyl, n-C14:0) [cytosol] -> ADP [cytosol] + H+ [cytosol] + Phosphatidylglycerol (ditetradecanoyl, n-C14:0) [periplasm] + Phosphate [cytosol]. Phosphatidylglycerol transport via ABC system (n-C14:0, periplasm), encoded by k141_54_35.
- ATP [cytosol] + H2O [cytosol] + Phosphatidylglycerol (ditetradec-7-enoyl, n-C14:1) [cytosol] -> ADP [cytosol] + H+ [cytosol] + Phosphatidylglycerol (ditetradec-7-enoyl, n-C14:1) [periplasm] + Phosphate [cytosol]. Phosphatidylglycerol transport via ABC system (n-C14:1, periplasm), encoded by k141_54_35.
- ATP [cytosol] + H2O [cytosol] + Phosphatidylglycerol (dihexadecanoyl, n-C16:0) [cytosol] -> ADP [cytosol] + H+ [cytosol] + Phosphatidylglycerol (dihexadecanoyl, n-C16:0) [periplasm] + Phosphate [cytosol]. Phosphatidylglycerol transport via ABC system (n-C16:0, periplasm), encoded by k141_54_35.
- ATP [cytosol] + H2O [cytosol] + Phosphatidylglycerol (dihexadec-9-enoyl, n-C16:1) [cytosol] -> ADP [cytosol] + H+ [cytosol] + Phosphatidylglycerol (dihexadec-9-enoyl, n-C16:1) [periplasm] + Phosphate [cytosol]. Phosphatidylglycerol transport via ABC system (n-C16:1, periplasm), encoded by k141_54_35.
- ATP [cytosol] + H2O [cytosol] + Phosphatidylglycerol (dioctadecanoyl, n-C18:0) [cytosol] -> ADP [cytosol] + H+ [cytosol] + Phosphatidylglycerol (dioctadecanoyl, n-C18:0) [periplasm] + Phosphate [cytosol]. Phosphatidylglycerol transport via ABC system (n-C18:0, periplasm), encoded by k141_54_35.
- ATP [cytosol] + H2O [cytosol] + Phosphatidylglycerol (dioctadec-11-enoyl, n-C18:1) [cytosol] -> ADP [cytosol] + H+ [cytosol] + Phosphatidylglycerol (dioctadec-11-enoyl, n-C18:1) [periplasm] + Phosphate [cytosol]. Phosphatidylglycerol transport via ABC system (n-C18:1, periplasm), encoded by k141_54_35.
- ATP [cytosol] + H2O [cytosol] + Phosphatidylglycerophosphate (didodecanoyl, n-C12:0) [cytosol] -> ADP [cytosol] + H+ [cytosol] + Phosphatidylglycerophosphate (didodecanoyl, n-C12:0) [periplasm] + Phosphate [cytosol]. Phosphatidylglycerophosphate transport via ABC system (n-C12:0, periplasm), encoded by k141_54_35.
- ATP [cytosol] + H2O [cytosol] + Phosphatidylglycerophosphate (ditetradecanoyl, n-C14:0) [cytosol] -> ADP [cytosol] + H+ [cytosol] + Phosphatidylglycerophosphate (ditetradecanoyl, n-C14:0) [periplasm] + Phosphate [cytosol]. Phosphatidylglycerophosphate transport via ABC system (n-C14:0, periplasm), encoded by k141_54_35.
- ATP [cytosol] + H2O [cytosol] + Phosphatidylglycerophosphate (ditetradec-7-enoyl, n-C14:1) [cytosol] -> ADP [cytosol] + H+ [cytosol] + Phosphatidylglycerophosphate (ditetradec-7-enoyl, n-C14:1) [periplasm] + Phosphate [cytosol]. Phosphatidylglycerophosphate transport via ABC system (n-C14:1, periplasm), encoded by k141_54_35.
- ATP [cytosol] + H2O [cytosol] + Phosphatidylglycerophosphate (dihexadecanoyl, n-C16:0) [cytosol] -> ADP [cytosol] + H+ [cytosol] + Phosphatidylglycerophosphate (dihexadecanoyl, n-C16:0) [periplasm] + Phosphate [cytosol]. Phosphatidylglycerophosphate transport via ABC system (n-C16:0, periplasm), encoded by k141_54_35.
- ATP [cytosol] + H2O [cytosol] + Phosphatidylglycerophosphate (dihexadec-9-enoyl, n-C16:1) [cytosol] -> ADP [cytosol] + H+ [cytosol] + Phosphatidylglycerophosphate (dihexadec-9-enoyl, n-C16:1) [periplasm] + Phosphate [cytosol]. Phosphatidylglycerophosphate transport via ABC system (n-C16:1, periplasm), encoded by k141_54_35.
- ATP [cytosol] + H2O [cytosol] + Phosphatidylglycerophosphate (dioctadecanoyl, n-C18:0) [cytosol] -> ADP [cytosol] + H+ [cytosol] + Phosphatidylglycerophosphate (dioctadecanoyl, n-C18:0) [periplasm] + Phosphate [cytosol]. Phosphatidylglycerophosphate transport via ABC system (n-C18:0, periplasm), encoded by k141_54_35.
- ATP [cytosol] + H2O [cytosol] + Phosphatidylglycerophosphate (dioctadec-11-enoyl, n-C18:1) [cytosol] -> ADP [cytosol] + H+ [cytosol] + Phosphatidylglycerophosphate (dioctadec-11-enoyl, n-C18:1) [periplasm] + Phosphate [cytosol]. Phosphatidylglycerophosphate transport via ABC system (n-C18:1, periplasm), encoded by k141_54_35.
- ATP [cytosol] + H2O [cytosol] + Protoheme [periplasm] -> ADP [cytosol] + H+ [cytosol] + Protoheme [cytosol] + Phosphate [cytosol]. Protoheme transport via ABC system  periplasm to cytosol, encoded by k141_51_275.
- 3 Sodium [periplasm] + Phosphate [periplasm] -> 3 Sodium [cytosol] + Phosphate [cytosol]. Phosphate transport in via three Na+ symporter (periplasm), no gene assigned.
- H2O [cytosol] + Diphosphate [cytosol] -> H+ [periplasm] + 2 Phosphate [cytosol]. Inorganic diphosphatase (one proton translocation) (periplasm) (EC 3.6.1.1), encoded by k141_41_46.
- ATP [cytosol] + H2O [cytosol] + L-Prolinylglycine [periplasm] -> ADP [cytosol] + H+ [cytosol] + Phosphate [cytosol] + L-Prolinylglycine [cytosol]. L-Prolinylglycine (Pro-Gly) transport via ABC system (periplasm), encoded by k141_51_413.
- ATP [cytosol] + H2O [cytosol] + Putrescine [periplasm] -> ADP [cytosol] + H+ [cytosol] + Phosphate [cytosol] + Putrescine [cytosol]. Putrescine transport via ABC system (periplasm) (EC 3.6.3.31), encoded by k141_44_34 or k141_54_114.
- P-methyltoluene [periplasm] -> P-methyltoluene [cytosol]. P methyltoluene passive diffusion, no gene assigned.
- 3 Hydroxypentanoic acid [periplasm] <-> 3 Hydroxypentanoic acid [cytosol]. R 3 Hydroxy acid transport diffusion C50   periplasm, no gene assigned.
- H+ [periplasm] + L-Rhamnose [periplasm] -> H+ [cytosol] + L-Rhamnose [cytosol]. L-rhamnose transport via proton symport (periplasm), encoded by k141_43_26.
- ATP [cytosol] + H2O [cytosol] + Salmochelin-S4 [cytosol] -> ADP [cytosol] + H+ [cytosol] + Phosphate [cytosol] + Salmochelin-S4 [periplasm]. Salmochelin S4 transport via ABC system periplasm, encoded by k141_54_35.
- ATP [cytosol] + H2O [cytosol] + Sulfite [periplasm] -> ADP [cytosol] + H+ [cytosol] + Phosphate [cytosol] + Sulfite [cytosol]. Sulfite transport via ABC system (periplasm), encoded by k141_41_202 or k141_51_413.
- ATP [cytosol] + H2O [cytosol] + Spermidine [periplasm] -> ADP [cytosol] + H+ [cytosol] + Phosphate [cytosol] + Spermidine [cytosol]. Spermidine transport via ABC system (periplasm) (EC 3.6.3.31), encoded by k141_44_34.
- Succinate [periplasm] <-> Succinate [cytosol]. Succinate transport via diffusion in (periplasm), encoded by k141_32_37.
- H+ [periplasm] + Thymidine [periplasm] -> H+ [cytosol] + Thymidine [cytosol]. Thymidine transport in via proton symport (periplasm), encoded by k141_58_31.
- ATP [cytosol] + H2O [cytosol] + L-Threonine [periplasm] -> ADP [cytosol] + H+ [cytosol] + Phosphate [cytosol] + L-Threonine [cytosol]. L-threonine transport via ABC system (periplasm), encoded by k141_11_19 or k141_55_73 or (k141_11_19 and k141_55_73).
- 2 4 6 Trinitrotoluene [periplasm] -> 2 4 6 Trinitrotoluene [cytosol]. Trinitrotoluene transport via diffusion  periplasm to cytosol  irreversible, no gene assigned.
- Toluene [periplasm] -> Toluene [cytosol]. Toluene transport via diffusion, no gene assigned.
- H+ [periplasm] + Tetracycline [periplasm] -> H+ [cytosol] + Tetracycline [cytosol]. Tetracycline transport, no gene assigned.
- Urea [periplasm] <-> Urea [cytosol]. Urea transport via facilitate diffusion (periplasm), no gene assigned.
- H+ [periplasm] + Uridine [periplasm] -> H+ [cytosol] + Uridine [cytosol]. Uridine transport in via proton symport (periplasm), encoded by k141_58_31.
- ATP [cytosol] + H2O [cytosol] + L-Valine [periplasm] -> ADP [cytosol] + H+ [cytosol] + Phosphate [cytosol] + L-Valine [cytosol]. L-valine transport via ABC system (periplasm), encoded by k141_11_19 or k141_34_71 or k141_55_73 or (k141_11_19 and k141_54_110) or (k141_11_19 and k141_55_73).
- H+ [periplasm] + Xanthosine [periplasm] -> H+ [cytosol] + Xanthosine [cytosol]. Xanthosine transport via proton symport (periplasm), encoded by k141_58_31.
- H+ [periplasm] + D-Xylose [periplasm] -> H+ [cytosol] + D-Xylose [cytosol]. D-xylose transport in via proton symport (periplasm), encoded by k141_51_125.
- H+ [periplasm] + Potassium [periplasm] + Zinc [cytosol] -> H+ [cytosol] + Potassium [cytosol] + Zinc [periplasm]. Zinc transport out via antiport (periplasm), encoded by k141_41_241 or k141_49_71 or (k141_41_241 and k141_57_209) or (k141_49_71 and k141_57_209).
- L-Arabinose [periplasm] + ATP [cytosol] + H2O [cytosol] -> ADP [cytosol] + L-Arabinose [cytosol] + H+ [cytosol] + Phosphate [cytosol]. L-arabinose transport via ABC system (periplasm) (EC 3.6.3.17), encoded by k141_54_110.
- L-Arabinose [cytosol] + H+ [periplasm] -> L-Arabinose [periplasm] + H+ [cytosol]. L-arabinose transport via proton antiport (periplasm), encoded by k141_34_79.
- L-Arabinose [periplasm] + H+ [periplasm] -> L-Arabinose [cytosol] + H+ [cytosol]. L-arabinose transport via proton symport (periplasm), encoded by k141_36_19 or k141_51_125.
- ATP [cytosol] + Chromate [periplasm] + H2O [cytosol] -> ADP [cytosol] + Chromate [cytosol] + H+ [cytosol] + Phosphate [cytosol]. Chromate transport via ABC system (periplasm), encoded by k141_41_202 or k141_51_413.
- Chromate [cytosol] + H+ [periplasm] -> Chromate [periplasm] + H+ [cytosol]. Chromate transport out via proton antiport (cytoplasm to periplasm), encoded by k141_38_12 and k141_38_13.
- ATP [cytosol] + L-Cysteine [cytosol] + H2O [cytosol] -> ADP [cytosol] + L-Cysteine [periplasm] + H+ [cytosol] + Phosphate [cytosol]. L-cysteine export via ABC system (cytoplasm to periplasm) (EC 3.6.3.21), encoded by k141_54_35.
- ATP [cytosol] + L-Cysteine [periplasm] + H2O [cytosol] -> ADP [cytosol] + L-Cysteine [cytosol] + H+ [cytosol] + Phosphate [cytosol]. L-cysteine uptake via ABC system (periplasm) (EC 3.6.3.21), encoded by k141_43_230.
- L-Cysteine [cytosol] -> L-Cysteine [periplasm]. L-cysteine export via facilitated transport, encoded by k141_41_208.
- D Arabinose [periplasm] + ATP [cytosol] + H2O [cytosol] -> ADP [cytosol] + D Arabinose [cytosol] + H+ [cytosol] + Phosphate [cytosol]. D-arabinose transport via ABC system (periplasm), encoded by k141_54_110.
- D Arabinose [cytosol] + H+ [periplasm] -> D Arabinose [periplasm] + H+ [cytosol]. D-arabinose transport via proton antiport (periplasm), encoded by k141_34_79.
- D Arabinose [periplasm] + H+ [periplasm] -> D Arabinose [cytosol] + H+ [cytosol]. D-arabinose transport via proton symport (periplasm), encoded by k141_36_19 or k141_51_125.
- Fe2+ [periplasm] + GTP [cytosol] + H2O [cytosol] -> Fe2+ [cytosol] + GDP [cytosol] + H+ [cytosol] + Phosphate [cytosol]. Iron (II) transport via ABC system (GTP) (periplasm), encoded by k141_44_44.
- Fe2+ [cytosol] + H+ [periplasm] + Potassium [periplasm] -> Fe2+ [periplasm] + H+ [cytosol] + Potassium [cytosol]. Iron(II) transport out via antiport (periplasm), encoded by k141_41_241 or k141_49_71 or (k141_41_241 and k141_57_209) or (k141_49_71 and k141_57_209).
- Formate [periplasm] + H+ [periplasm] -> Formate [cytosol] + H+ [cytosol]. Formate transport via proton symport (uptake only, periplasm), encoded by k141_41_169.
- Formate [cytosol] -> Formate [periplasm]. Formate transport via diffusion (cytoplasm to periplasm), encoded by k141_41_169.
- ATP [cytosol] + Glycine betaine [periplasm] + H2O [cytosol] -> ADP [cytosol] + Glycine betaine [cytosol] + H+ [cytosol] + Phosphate [cytosol]. Glycine betaine transport via ABC system (periplasm), encoded by k141_11_19 or k141_43_162 or k141_44_34.
- Glycine betaine [cytosol] + H+ [periplasm] -> Glycine betaine [periplasm] + H+ [cytosol]. Glycine betaine transport via proton antiport (periplasm), no gene assigned.
- Glycine [periplasm] + Sodium [periplasm] -> Glycine [cytosol] + Sodium [cytosol]. Glycine transport in via sodium symport (periplasm), encoded by k141_51_153.
- Glycine [cytosol] <-> Glycine [periplasm]. Glycine transport via facillitated diffusion, no gene assigned.
- H+ [periplasm] + Melibiose [periplasm] -> H+ [cytosol] + Melibiose [cytosol]. Melibiose transport in via symport (periplasm), no gene assigned.
- H+ [periplasm] + Melibiose [cytosol] -> H+ [cytosol] + Melibiose [periplasm]. Melibiose transport in via antiport (periplasm), encoded by k141_34_79.

Genes: k141_43_81, k141_54_118, k141_44_61, k141_44_62, k141_58_31, k141_51_413, k141_11_19, k141_55_73, k141_51_153, k141_54_110, k141_36_19, k141_51_125, k141_34_79, k141_34_71, k141_44_34, k141_32_37, k141_0_12, k141_41_241, k141_49_71, k141_57_209, k141_43_162, k141_41_202, k141_38_12, k141_38_13, k141_49_93, k141_55_110, k141_55_50, k141_54_35, k141_43_230, k141_41_208, k141_0_53, k141_55_180, k141_44_44, k141_41_169, k141_44_60, k141_43_63, k141_51_117, k141_51_118, k141_51_119, k141_44_47, k141_55_133, k141_43_26, k141_43_205, k141_32_2, k141_36_14, k141_51_275, k141_41_46, k141_54_114